A KEGG organism pathway
Organism: Mycolicibacterium chubuense (Prokaryotes > Bacteria > Actinomycetota > Mycolicibacterium) (part 8 of 9)
Genes are placed on KEGG's reference pathway by orthology. The organism may not use every step.

Further reactions
* Toluate <=> cis-1,2-Dihydroxy-4-methylcyclohexa-3,5-diene-1-carboxylate. Toluate + Oxygen + NADPH + H+ <=> cis-1,2-Dihydroxy-4-methylcyclohexa-3,5-diene-1-carboxylate + NADP+ (R05291, EC 1.14.12.-). Catalysed by benzoate/toluate 1,2-dioxygenase subunit alpha: Mycch_0295; benzoate/toluate 1,2-dioxygenase subunit beta: Mycch_0294; benzoate/toluate 1,2-dioxygenase reductase component: Mycch_0293.
* Indole-3-acetaldehyde <=> Indole-3-acetate. Indole-3-acetaldehyde + NAD+ + H2O <=> Indole-3-acetate + NADH + H+ (R02678, EC 1.2.1.3). Catalysed by aldehyde dehydrogenase (NAD+): Mycch_0094, Mycch_0213, Mycch_1580, Mycch_1750, Mycch_1942, Mycch_1976, Mycch_2488, Mycch_3588, Mycch_4334, Mycch_4518.
* (Indol-3-yl)acetamide <=> Indole-3-acetate. (Indol-3-yl)acetamide + H2O <=> Indole-3-acetate + Ammonia (R03096, EC 3.5.1.4). Catalysed by amidase: Mycch_1967, Mycch_2884, Mycch_3351, Mycch_5206.
* 3-Hydroxyanthranilate <=> Cinnavalininate. 2 3-Hydroxyanthranilate + 4 Oxygen <=> Cinnavalininate + 2 Superoxide + 2 Hydrogen peroxide + 2 H+ (R02670, EC 1.11.1.21, 1.11.1.6). Catalysed by catalase: Mycch_0031, Mycch_4834; catalase-peroxidase: Mycch_2701.
* Nicotinate D-ribonucleotide <=> Nicotinate. Nicotinate D-ribonucleotide + Diphosphate + ADP + Orthophosphate <=> Nicotinate + 5-Phospho-alpha-D-ribose 1-diphosphate + ATP + H2O + H+ (R01724, EC 6.3.4.21). Catalysed by nicotinate phosphoribosyltransferase: Mycch_3742.
* Nicotinate <=> Nicotinamide. Nicotinamide + H2O <=> Nicotinate + Ammonia (R01268, EC 3.5.1.19). Catalysed by nicotinamidase/pyrazinamidase: Mycch_5074.
* Nicotinate D-ribonucleotide <=> Deamino-NAD+. Deamino-NAD+ + H2O <=> AMP + Nicotinate D-ribonucleotide (R03004, EC 3.6.1.22, 3.6.1.9). Catalysed by NAD+ diphosphatase: Mycch_1420; nucleoside triphosphate diphosphatase: Mycch_4174.
* Nicotinate D-ribonucleotide <=> Nicotinate D-ribonucleoside. Nicotinate D-ribonucleotide + H2O <=> Nicotinate D-ribonucleoside + Orthophosphate (R03346, EC 3.1.3.5). Catalysed by 5'-nucleotidase: Mycch_1952.
* Nicotinate D-ribonucleoside <=> Nicotinate. Nicotinate D-ribonucleoside + Orthophosphate <=> Nicotinate + alpha-D-Ribose 1-phosphate + H+ (R02295, EC 2.4.2.1). Catalysed by purine-nucleoside phosphorylase: Mycch_1217.
* NAD+ <=> NADP+. ATP + NAD+ <=> ADP + NADP+ (R00104, EC 2.7.1.23). Catalysed by NAD+ kinase: Mycch_2635.
* NAD+ <=> Nicotinamide. NAD+ + Histone N6-acetyl-L-lysine + H2O <=> Nicotinamide + Histone-L-lysine + O-Acetyl-ADP-ribose + H+ (R10633, EC 2.3.1.286). Catalysed by NAD-dependent protein deacetylase/lipoamidase: Mycch_3981.
* NAD+ <=> Nicotinamide. NAD+ + Protein N6-acetyl-L-lysine + H2O <=> Nicotinamide + Protein lysine + O-Acetyl-ADP-ribose + H+ (R10634, EC 2.3.1.286). Catalysed by NAD-dependent protein deacetylase/lipoamidase: Mycch_3981.
* NAD+ <=> NADP+. NADPH + NAD+ + H+ <=> NADP+ + NADH + H+ (R13176, EC 7.1.1.1). Catalysed by proton-translocating NAD(P)+ transhydrogenase subunit alpha: Mycch_0110; proton-translocating NAD(P)+ transhydrogenase subunit beta: Mycch_0109.
* dGDP <=> dGTP. dGTP + Pyruvate <=> dGDP + Phosphoenolpyruvate (R01858, EC 2.7.1.40). Catalysed by pyruvate kinase: Mycch_2547.
* dGDP <=> dGMP. ATP + dGMP <=> ADP + dGDP (R02090, EC 2.7.4.8). Catalysed by guanylate kinase: Mycch_2402.
* dCDP <=> dCMP. ATP + dCMP <=> ADP + dCDP (R01665, EC 2.7.4.25). Catalysed by CMP/dCMP kinase: Mycch_2647.
* Links Enzyme N6-(lipoyl)lysine + 4-Methyl-2-oxopentanoate and [Dihydrolipoyllysine-residue (2-methylpropanoyl)transferase] S-(3-methylbutanoyl)dihydrolipoyllysine. 4-Methyl-2-oxopentanoate + Enzyme N6-(lipoyl)lysine <=> [Dihydrolipoyllysine-residue (2-methylpropanoyl)transferase] S-(3-methylbutanoyl)dihydrolipoyllysine + CO2 (R01702, EC 1.2.4.4). Catalysed by 2-oxoisovalerate dehydrogenase E1 component subunit alpha: Mycch_3529; 2-oxoisovalerate dehydrogenase E1 component subunit beta: Mycch_3528; 2-oxoisovalerate dehydrogenase E1 component: Mycch_2176.
* L-Alanine <=> Pyruvate. L-Alanine + NAD+ + H2O <=> Pyruvate + Ammonia + NADH + H+ (R00396, EC 1.4.1.1). Catalysed by alanine dehydrogenase: Mycch_2070.
* L-Alanine <=> D-Alanine (R00401, EC 5.1.1.1). Catalysed by alanine racemase: Mycch_1086.
* (1R,6S)-1,6-Dihydroxycyclohexa-2,4-diene-1-carboxylate <=> Benzoate. Benzoate + NADPH + H+ + Oxygen <=> (1R,6S)-1,6-Dihydroxycyclohexa-2,4-diene-1-carboxylate + NADP+ (R05622, EC 1.14.12.10). Catalysed by benzoate/toluate 1,2-dioxygenase subunit alpha: Mycch_0295; benzoate/toluate 1,2-dioxygenase subunit beta: Mycch_0294; benzoate/toluate 1,2-dioxygenase reductase component: Mycch_0293.
* Formate <=> CO2. Formate + NAD+ <=> H+ + CO2 + NADH (R00519, EC 1.17.1.9). Catalysed by formate dehydrogenase: Mycch_3840; formate dehydrogenase major subunit: Mycch_0823; formate dehydrogenase iron-sulfur subunit: Mycch_0824.
* L-Citrulline <=> L-Arginine. L-Arginine + H2O <=> L-Citrulline + Ammonia (R00552, EC 3.5.3.6). Catalysed by arginine deiminase: Mycch_4207.
* 4-Guanidinobutanamide <=> 4-Guanidinobutanoate. 4-Guanidinobutanamide + H2O <=> 4-Guanidinobutanoate + Ammonia (R03180, EC 3.5.1.4). Catalysed by amidase: Mycch_1967, Mycch_2884, Mycch_3351, Mycch_5206.
* 4-Guanidinobutanoate <=> 4-Aminobutanoate. 4-Guanidinobutanoate + H2O <=> 4-Aminobutanoate + Urea (R01990, EC 3.5.3.7). Catalysed by guanidinobutyrase: Mycch_2858.
* Indole <=> L-Tryptophan. L-Serine + Indole <=> L-Tryptophan + H2O (R00674, EC 4.2.1.20). Catalysed by tryptophan synthase alpha chain: Mycch_2540; tryptophan synthase beta chain: Mycch_2539.
* Pyridoxal phosphate <=> Pyridoxamine phosphate. Pyridoxamine phosphate + H2O + Oxygen <=> Pyridoxal phosphate + Ammonia + Hydrogen peroxide (R00277, EC 1.4.3.5). Catalysed by pyridoxamine 5'-phosphate oxidase: Mycch_4401.
* D-Gluconic acid <=> 6-Phospho-D-gluconate. ATP + D-Gluconic acid <=> ADP + 6-Phospho-D-gluconate (R01737, EC 2.7.1.12). Catalysed by gluconokinase: Mycch_3033.
* O-Phospho-L-serine <=> S-Sulfo-L-cysteine. O-Phospho-L-serine + Thiosulfate <=> S-Sulfo-L-cysteine + Orthophosphate (R12092, EC 2.8.5.1). Catalysed by S-sulfo-L-cysteine synthase (3-phospho-L-serine-dependent): Mycch_5733.
* Tryptamine <=> Indole-3-acetaldehyde. Tryptamine + H2O + Oxygen <=> Indole-3-acetaldehyde + Ammonia + Hydrogen peroxide (R02173, EC 1.4.3.4). Catalysed by monoamine oxidase: Mycch_1513, Mycch_4614, Mycch_4901.
* Androstenedione <=> Androsta-1,4-diene-3,17-dione. Androstenedione + Acceptor <=> Androsta-1,4-diene-3,17-dione + Reduced acceptor (R09884, EC 1.3.99.4). Catalysed by 3-oxosteroid 1-dehydrogenase: Mycch_1568, Mycch_3687, Mycch_4569, Mycch_4602.
* Androsta-1,4-diene-3,17-dione <=> 9alpha-Hydroxyandrosta-1,4-diene-3,17-dione. Androsta-1,4-diene-3,17-dione + 2 Reduced ferredoxin + 2 H+ + Oxygen <=> 9alpha-Hydroxyandrosta-1,4-diene-3,17-dione + 2 Oxidized ferredoxin + H2O (R09860, EC 1.14.15.30). Catalysed by 3-ketosteroid 9alpha-monooxygenase subunit A: Mycch_1569, Mycch_4570, Mycch_4587; 3-ketosteroid 9alpha-monooxygenase subunit B: Mycch_1592, Mycch_3622, Mycch_4676.
* 3-Hydroxy-9,10-secoandrosta-1,3,5(10)-triene-9,17-dione <=> 3,4-Dihydroxy-9,10-secoandrosta-1,3,5(10)-triene-9,17-dione. 3-Hydroxy-9,10-secoandrosta-1,3,5(10)-triene-9,17-dione + Reduced FMN + Oxygen <=> 3,4-Dihydroxy-9,10-secoandrosta-1,3,5(10)-triene-9,17-dione + FMN + H2O (R09819, EC 1.14.14.12). Catalysed by 3-hydroxy-9,10-secoandrosta-1,3,5(10)-triene-9,17-dione monooxygenase: Mycch_1546, Mycch_1591, Mycch_4675; 3-hydroxy-9,10-secoandrosta-1,3,5(10)-triene-9,17-dione monooxygenase reductase component: Mycch_1566, Mycch_4672.
* 3,4-Dihydroxy-9,10-secoandrosta-1,3,5(10)-triene-9,17-dione <=> 3-Hydroxy-5,9,17-trioxo-4,5:9,10-disecoandrosta-1(10),2-dien-4-oate. 3,4-Dihydroxy-9,10-secoandrosta-1,3,5(10)-triene-9,17-dione + Oxygen <=> 3-Hydroxy-5,9,17-trioxo-4,5:9,10-disecoandrosta-1(10),2-dien-4-oate (R04597, EC 1.13.11.25). Catalysed by 3,4-dihydroxy-9,10-secoandrosta-1,3,5(10)-triene-9,17-dione 4,5-dioxygenase: Mycch_1590, Mycch_4673.
* 3-Hydroxy-5,9,17-trioxo-4,5:9,10-disecoandrosta-1(10),2-dien-4-oate <=> 3-[(3aS,4S,7aS)-7a-Methyl-1,5-dioxo-octahydro-1H-inden-4-yl]propanoate. 3-Hydroxy-5,9,17-trioxo-4,5:9,10-disecoandrosta-1(10),2-dien-4-oate + H2O <=> 3-[(3aS,4S,7aS)-7a-Methyl-1,5-dioxo-octahydro-1H-inden-4-yl]propanoate + (2Z,4Z)-2-Hydroxyhexa-2,4-dienoate (R09883, EC 3.7.1.17). Catalysed by 4,5:9,10-diseco-3-hydroxy-5,9,17-trioxoandrosta-1(10),2-diene-4-oate hydrolase: Mycch_4674.
* 3-[(3aS,4S,7aS)-7a-Methyl-1,5-dioxo-octahydro-1H-inden-4-yl]propanoate <=> 3-[(3aS,4S,7aS)-7a-Methyl-1,5-dioxo-octahydro-1H-inden-4-yl]propanoyl-CoA. ATP + 3-[(3aS,4S,7aS)-7a-Methyl-1,5-dioxo-octahydro-1H-inden-4-yl]propanoate + CoA <=> AMP + Diphosphate + 3-[(3aS,4S,7aS)-7a-Methyl-1,5-dioxo-octahydro-1H-inden-4-yl]propanoyl-CoA (R10769, EC 6.2.1.41). Catalysed by HIP---CoA ligase: Mycch_3565, Mycch_4656.
* Thymine <=> Thymidine. Thymidine + Orthophosphate <=> Thymine + 2-Deoxy-D-ribose 1-phosphate (R01570, EC 2.4.2.4). Catalysed by thymidine phosphorylase: Mycch_1202.
* dTTP <=> dTMP. dTTP + H2O <=> dTMP + Diphosphate (R11323, EC 3.6.1.9, 3.6.1.-). Catalysed by nucleoside triphosphate diphosphatase: Mycch_4174; nucleoside triphosphate pyrophosphatase: Mycch_1287.
* Thymidine <=> dTMP. dTMP + H2O <=> Thymidine + Orthophosphate (R01569, EC 3.1.3.5). Catalysed by 5'-nucleotidase: Mycch_1952.
* 7,8-Diaminononanoate <=> 8-Amino-7-(carboxyamino)nonanoate. 7,8-Diaminononanoate + CO2 <=> 8-Amino-7-(carboxyamino)nonanoate (R12933, EC 6.3.3.3). Catalysed by dethiobiotin synthetase: Mycch_2512.
* Pimeloyl-CoA <=> 6-Carboxyhex-2-enoyl-CoA. Pimeloyl-CoA + NAD+ <=> 6-Carboxyhex-2-enoyl-CoA + NADH + H+ (R05311, EC 1.3.1.62). Catalysed by pimeloyl-CoA dehydrogenase large subunit: Mycch_3802; pimeloyl-CoA dehydrogenase small subunit: Mycch_1708.
* 3-Hydroxypimeloyl-CoA <=> 3-Oxopimeloyl-CoA. 3-Hydroxypimeloyl-CoA + NAD+ <=> 3-Oxopimeloyl-CoA + NADH + H+ (R05305, EC 1.1.1.35). Catalysed by 3-hydroxyacyl-CoA dehydrogenase / enoyl-CoA hydratase / 3-hydroxybutyryl-CoA epimerase: Mycch_4432.
* 3-Oxopimeloyl-CoA <=> Glutaryl-CoA. 3-Oxopimeloyl-CoA + CoA <=> Glutaryl-CoA + Acetyl-CoA (R05586, EC 2.3.1.16). Catalysed by acetyl-CoA acyltransferase: Mycch_4639, Mycch_4652, Mycch_2351, Mycch_3645, Mycch_4001, Mycch_4103, Mycch_5590.
* Biotin <=> Biotinyl-5'-AMP. ATP + Biotin <=> Diphosphate + Biotinyl-5'-AMP (R01074, EC 6.3.4.15). Catalysed by BirA family transcriptional regulator, biotin operon repressor / biotin---[acetyl-CoA-carboxylase] ligase: Mycch_1330.
* Biotinyl-5'-AMP <=> Holo-[carboxylase]. Biotinyl-5'-AMP + Apo-[carboxylase] <=> AMP + Holo-[carboxylase] (R05145, EC 6.3.4.15). Catalysed by BirA family transcriptional regulator, biotin operon repressor / biotin---[acetyl-CoA-carboxylase] ligase: Mycch_1330.
* Urea <=> HCO3-. Urea + 2 H2O <=> HCO3- + 2 Ammonia (R13420, EC 3.5.1.5). Catalysed by urease subunit alpha: Mycch_2798; urease subunit beta: Mycch_2797; urease subunit gamma: Mycch_2796.
* HCO3- <=> CO2. HCO3- + H+ <=> CO2 + H2O (R10092, EC 4.2.1.1). Catalysed by carbonic anhydrase: Mycch_4698.
* ADP-glucose <=> alpha-Maltose 1-phosphate. ADP-glucose + D-Glucose 1-phosphate <=> ADP + alpha-Maltose 1-phosphate (R11530, EC 2.4.1.342). Catalysed by alpha-maltose-1-phosphate synthase: Mycch_3907.
* alpha-Maltose 1-phosphate <=> Amylose. alpha-Maltose 1-phosphate + Amylose(n) <=> Orthophosphate + Amylose(n+2) (R09994, EC 2.4.99.16). Catalysed by starch synthase (maltosyl-transferring): Mycch_3746.
* Starch <=> Dextrin. Starch <=> Dextrin + Maltose (R02112, EC 3.2.1.133). Catalysed by cyclomaltodextrinase / maltogenic alpha-amylase / neopullulanase: Mycch_2825.
* Cyclomaltodextrin <=> Maltodextrin. Cyclomaltodextrin + H2O <=> Maltodextrin (R03122, EC 3.2.1.54). Catalysed by cyclomaltodextrinase / maltogenic alpha-amylase / neopullulanase: Mycch_2825.
* Maltodextrin <=> Maltose. Maltodextrin + H2O <=> Maltose (R11262, EC 3.2.1.133). Catalysed by cyclomaltodextrinase / maltogenic alpha-amylase / neopullulanase: Mycch_2825.
* Maltose <=> D-Glucose. Maltose + H2O <=> 2 D-Glucose (R00028, EC 3.2.1.20). Catalysed by alpha-glucosidase: Mycch_2273.
* Maltose <=> D-Glucose. Amylose + n D-Glucose <=> n Maltose (R05196, EC 2.4.1.25). Catalysed by 4-alpha-glucanotransferase: Mycch_1510, Mycch_2733.
* Maltose <=> alpha-Maltose 1-phosphate. ATP + Maltose <=> ADP + alpha-Maltose 1-phosphate (R09945, EC 2.7.1.175). Catalysed by maltokinase: Mycch_5078.
* 4a-Hydroxytetrahydrobiopterin <=> Dihydrobiopterin. 4a-Hydroxytetrahydrobiopterin <=> Dihydrobiopterin + H2O (R04734, EC 4.2.1.96). Catalysed by 4a-hydroxytetrahydrobiopterin dehydratase: Mycch_3951.
* Tetrahydrobiopterin <=> 7,8-Dihydrobiopterin. Tetrahydrobiopterin + NADP+ <=> 7,8-Dihydrobiopterin + NADPH + H+ (R11765, EC 1.5.1.3). Catalysed by dihydrofolate reductase: Mycch_2082.
* Tyramine <=> 4-Hydroxyphenylacetaldehyde. Tyramine + H2O + Oxygen <=> 4-Hydroxyphenylacetaldehyde + Ammonia + Hydrogen peroxide (R02382, EC 1.4.3.21, 1.4.3.4). Catalysed by monoamine oxidase: Mycch_1513, Mycch_4614, Mycch_4901; primary-amine oxidase: Mycch_3038.
* Trehalose dimycolate <=> Mycolic acid. Trehalose dimycolate + H2O <=> Mycolic acid + Trehalose monomycolate (R13279). Catalysed by trehalose dimycolate hydrolase: Mycch_1045.
* 1,3-Diaminopropane <=> 3-Aminopropanal. 1,3-Diaminopropane + Oxygen + H2O <=> 3-Aminopropanal + Ammonia + Hydrogen peroxide (R03139, EC 1.4.3.21). Catalysed by primary-amine oxidase: Mycch_3038.
* Ectoine <=> 5-Hydroxyectoine. Ectoine + 2-Oxoglutarate + Oxygen <=> 5-Hydroxyectoine + Succinate + CO2 (R08050, EC 1.14.11.55). Catalysed by ectoine hydroxylase: Mycch_2331.
* Galactosylceramide <=> Sulfatide. Sulfatide + H2O <=> Galactosylceramide + Sulfate (R04856, EC 3.1.6.1). Catalysed by arylsulfatase: Mycch_4053.
* Reduced FMN <=> FMN. Reduced FMN + NADP+ <=> FMN + NADPH + H+ (R05706, EC 1.5.1.38). Catalysed by FMN reductase: Mycch_3683.
* Reduced FMN <=> Dimethylbenzimidazole. Reduced FMN + Oxygen <=> Dimethylbenzimidazole + D-Erythrose 4-phosphate + H2O (R09083, EC 1.13.11.79). Catalysed by 5,6-dimethylbenzimidazole synthase: Mycch_0306.
* Formaldehyde <=> Formate. 2 Formaldehyde + H2O <=> Formate + Methanol (R00614, EC 1.2.98.1). Catalysed by formaldehyde dismutase / methanol dehydrogenase: Mycch_5913.
* S-(Hydroxymethyl)glutathione <=> S-Formylglutathione. S-(Hydroxymethyl)glutathione + NAD+ <=> S-Formylglutathione + NADH + H+ (R06983, EC 1.1.1.284). Catalysed by S-(hydroxymethyl)glutathione dehydrogenase / alcohol dehydrogenase: Mycch_4525.
* Methylamine <=> N-Methyl-L-glutamate. Methylamine + L-Glutamate <=> Ammonia + N-Methyl-L-glutamate (R01586, EC 2.1.1.21). Catalysed by methylamine---glutamate N-methyltransferase subunit A: Mycch_4845; methylamine---glutamate N-methyltransferase subunit B: Mycch_4846; methylamine---glutamate N-methyltransferase subunit C: Mycch_4847.
* Methyl acetate <=> Acetate. Methyl acetate + H2O <=> Acetate + Methanol (R10705, EC 3.1.1.114). Catalysed by methyl acetate hydrolase: Mycch_0787.
* Molybdoenzyme molybdenum cofactor <=> Guanylyl molybdenum cofactor. Molybdoenzyme molybdenum cofactor + GTP <=> Guanylyl molybdenum cofactor + Diphosphate (R11581, EC 2.7.7.77). Catalysed by molybdenum cofactor guanylyltransferase: Mycch_3447.
* Dopamine <=> 3,4-Dihydroxyphenylacetaldehyde. Dopamine + H2O + Oxygen <=> 3,4-Dihydroxyphenylacetaldehyde + Ammonia + Hydrogen peroxide (R04300, EC 1.4.3.21, 1.4.3.4). Catalysed by monoamine oxidase: Mycch_1513, Mycch_4614, Mycch_4901; primary-amine oxidase: Mycch_3038.
* 3-Methoxytyramine <=> 3-Methoxy-4-hydroxyphenylacetaldehyde. 3-Methoxytyramine + H2O + Oxygen <=> 3-Methoxy-4-hydroxyphenylacetaldehyde + Hydrogen peroxide + Ammonia (R04890, EC 1.4.3.4). Catalysed by monoamine oxidase: Mycch_1513, Mycch_4614, Mycch_4901.
* 5-Oxoproline <=> L-Glutamate. ATP + 5-Oxoproline + 2 H2O <=> ADP + Orthophosphate + L-Glutamate (R00251, EC 3.5.2.9). Catalysed by 5-oxoprolinase (ATP-hydrolysing) subunit A: Mycch_4685.
* Propanoate <=> Propanoyl-CoA. ATP + Propanoate + CoA <=> ADP + Orthophosphate + Propanoyl-CoA (R00920, EC 6.2.1.13). Catalysed by acetate---CoA ligase (ADP-forming) subunit alpha: Mycch_5458.
* Propanoate <=> Propanoyl-CoA. ATP + Propanoate + CoA <=> AMP + Diphosphate + Propanoyl-CoA (R00925, EC 6.2.1.1, 6.2.1.17). Catalysed by acetyl-CoA synthetase: Mycch_1012, Mycch_4782; propionyl-CoA synthetase: Mycch_4163, Mycch_5928.
* Propanoate <=> Propanoyl phosphate. ATP + Propanoate <=> ADP + Propanoyl phosphate (R01353, EC 2.7.2.1). Catalysed by acetate kinase: Mycch_0473.
* D-Tagatose 6-phosphate <=> D-Tagatose 1,6-bisphosphate. D-Tagatose 6-phosphate + ATP <=> D-Tagatose 1,6-bisphosphate + ADP (R03236, EC 2.7.1.11). Catalysed by 6-phosphofructokinase 2: Mycch_1504; ATP-dependent phosphofructokinase / diphosphate-dependent phosphofructokinase: Mycch_1833.
* D-Tagatose 6-phosphate <=> D-Tagatose 1,6-bisphosphate. CTP + D-Tagatose 6-phosphate <=> CDP + D-Tagatose 1,6-bisphosphate (R03237, EC 2.7.1.11). Catalysed by 6-phosphofructokinase 2: Mycch_1504.
* D-Tagatose 6-phosphate <=> D-Tagatose 1,6-bisphosphate. UTP + D-Tagatose 6-phosphate <=> UDP + D-Tagatose 1,6-bisphosphate (R03238, EC 2.7.1.11). Catalysed by 6-phosphofructokinase 2: Mycch_1504.
* D-Tagatose 6-phosphate <=> D-Tagatose 1,6-bisphosphate. ITP + D-Tagatose 6-phosphate <=> IDP + D-Tagatose 1,6-bisphosphate (R03239, EC 2.7.1.11). Catalysed by 6-phosphofructokinase 2: Mycch_1504.
* myo-Inositol 4-phosphate <=> myo-Inositol. myo-Inositol 4-phosphate + H2O <=> myo-Inositol + Orthophosphate (R01186, EC 3.1.3.25). Catalysed by myo-inositol-1(or 4)-monophosphatase: Mycch_2159, Mycch_2531.
* N-Carbamoylputrescine <=> Putrescine. N-Carbamoylputrescine + H2O <=> Putrescine + CO2 + Ammonia (R01152, EC 3.5.1.53). Catalysed by N-carbamoylputrescine amidase: Mycch_0842.
* 4-Aminobutyraldehyde <=> 4-Aminobutanoate. 4-Aminobutyraldehyde + NADP+ + H2O <=> 4-Aminobutanoate + NADPH + H+ (R01986, EC 1.2.1.3). Catalysed by aldehyde dehydrogenase (NAD+): Mycch_0094, Mycch_0213, Mycch_1580, Mycch_1750, Mycch_1942, Mycch_1976, Mycch_2488, Mycch_3588, Mycch_4334, Mycch_4518.
* 4-Aminobutyraldehyde <=> 4-Aminobutanoate. 4-Aminobutyraldehyde + NAD+ + H2O <=> 4-Aminobutanoate + NADH + H+ (R02549, EC 1.2.1.3). Catalysed by aldehyde dehydrogenase (NAD+): Mycch_0094, Mycch_0213, Mycch_1580, Mycch_1750, Mycch_1942, Mycch_1976, Mycch_2488, Mycch_3588, Mycch_4334, Mycch_4518.
* N-Methylputrescine <=> 1-Methylpyrrolinium. N-Methylputrescine + Oxygen + H+ <=> 1-Methylpyrrolinium + Hydrogen peroxide + Ammonia (R04027, EC 1.4.3.21). Catalysed by primary-amine oxidase: Mycch_3038.
* L-Noradrenaline <=> 3,4-Dihydroxymandelaldehyde. L-Noradrenaline + H2O + Oxygen <=> 3,4-Dihydroxymandelaldehyde + Ammonia + Hydrogen peroxide (R02532, EC 1.4.3.4). Catalysed by monoamine oxidase: Mycch_1513, Mycch_4614, Mycch_4901.
* 3,4-Dihydroxymandelaldehyde <=> L-Adrenaline. L-Adrenaline + H2O + Oxygen <=> 3,4-Dihydroxymandelaldehyde + Methylamine + Hydrogen peroxide (R02919, EC 1.4.3.4). Catalysed by monoamine oxidase: Mycch_1513, Mycch_4614, Mycch_4901.
* L-Metanephrine <=> 3-Methoxy-4-hydroxyphenylglycolaldehyde. L-Metanephrine + H2O + Oxygen <=> 3-Methoxy-4-hydroxyphenylglycolaldehyde + Hydrogen peroxide + Methylamine (R04894, EC 1.4.3.4). Catalysed by monoamine oxidase: Mycch_1513, Mycch_4614, Mycch_4901.
* 3,4-Dihydroxymandelaldehyde <=> 3,4-Dihydroxyphenylethyleneglycol. 3,4-Dihydroxyphenylethyleneglycol + NAD+ <=> 3,4-Dihydroxymandelaldehyde + NADH + H+ (R04880, EC 1.1.1.1). Catalysed by alcohol dehydrogenase: Mycch_0433; S-(hydroxymethyl)glutathione dehydrogenase / alcohol dehydrogenase: Mycch_4525; acetaldehyde dehydrogenase / alcohol dehydrogenase: Mycch_1189, Mycch_4889; alcohol dehydrogenase, propanol-preferring: Mycch_2807.
* L-Normetanephrine <=> 3-Methoxy-4-hydroxyphenylglycolaldehyde. L-Normetanephrine + H2O + Oxygen <=> 3-Methoxy-4-hydroxyphenylglycolaldehyde + Ammonia + Hydrogen peroxide (R04893, EC 1.4.3.4). Catalysed by monoamine oxidase: Mycch_1513, Mycch_4614, Mycch_4901.
* Creatinine <=> N-Methylhydantoin. Creatinine + H2O <=> N-Methylhydantoin + Ammonia (R02922, EC 3.5.4.21). Catalysed by cytosine/creatinine deaminase: Mycch_3488.
* L-Glutamate 5-semialdehyde <=> L-Glutamate. L-Glutamate 5-semialdehyde + NAD+ + H2O <=> L-Glutamate + NADH + H+ (R00245, EC 1.2.1.88). Catalysed by 1-pyrroline-5-carboxylate dehydrogenase: Mycch_3930.
* 3'-Phosphoadenylyl sulfate <=> Adenylyl sulfate. 3'-Phosphoadenylyl sulfate + H2O <=> Adenylyl sulfate + Orthophosphate (R00508, EC 3.1.3.7). Catalysed by 3'(2'), 5'-bisphosphate nucleotidase: Mycch_3132, Mycch_3814; bifunctional oligoribonuclease and PAP phosphatase NrnA: Mycch_2050.
* UDP-L-arabinose <=> UDP-L-arabinofuranose (R09009, EC 5.4.99.9). Catalysed by UDP-galactopyranose mutase: Mycch_4998.
* sn-Glycerol 3-phosphate <=> Glycerol. sn-Glycerol 3-phosphate + H2O <=> Glycerol + Orthophosphate (R00841, EC 3.1.3.21). Catalysed by glycerol-1-phosphatase: Mycch_2632.
* sn-Glycerol 3-phosphate <=> Glycerone phosphate. sn-Glycerol 3-phosphate + NAD+ <=> Glycerone phosphate + NADH + H+ (R00842, EC 1.1.1.94). Catalysed by glycerol-3-phosphate dehydrogenase (NAD(P)+): Mycch_0712, Mycch_1859.
* sn-Glycerol 3-phosphate <=> Glycerone phosphate. sn-Glycerol 3-phosphate + NADP+ <=> Glycerone phosphate + NADPH + H+ (R00844, EC 1.1.1.94). Catalysed by glycerol-3-phosphate dehydrogenase (NAD(P)+): Mycch_0712, Mycch_1859.
* sn-Glycerol 3-phosphate <=> Glycerol. ATP + Glycerol <=> ADP + sn-Glycerol 3-phosphate (R00847, EC 2.7.1.30). Catalysed by glycerol kinase: Mycch_3417, Mycch_4820.
* sn-Glycerol 3-phosphate <=> Glycerone phosphate. sn-Glycerol 3-phosphate + FAD <=> Glycerone phosphate + FADH2 (R00848, EC 1.1.5.3). Catalysed by glycerol-3-phosphate dehydrogenase: Mycch_1223, Mycch_3281, Mycch_3418.
* Acylglycerone phosphate <=> O-Alkylglycerone phosphate. Acylglycerone phosphate + Long-chain alcohol <=> O-Alkylglycerone phosphate + Long-chain acid anion (R04311, EC 2.5.1.26). Catalysed by alkyldihydroxyacetonephosphate synthase: Mycch_3283.
* 1,2-Diacyl-sn-glycerol <=> Phosphatidate. ATP + 1,2-Diacyl-sn-glycerol <=> ADP + Phosphatidate (R02240, EC 2.7.1.107). Catalysed by diacylglycerol kinase (ATP): Mycch_3284.
* Ethylene <=> Ethylene oxide. Ethylene + Oxygen + NADH + H+ <=> Ethylene oxide + NAD+ + H2O (R05444, EC 1.14.13.69). Catalysed by alkene monooxygenase alpha subunit: Mycch_5979; alkene monooxygenase beta subunit: Mycch_5977; alkene monooxygenase coupling protein: Mycch_5978; alkene monooxygenase reductase: Mycch_5980.
* Ethanolamine <=> Acetaldehyde. Ethanolamine <=> Acetaldehyde + Ammonia (R00749, EC 4.3.1.7). Catalysed by ethanolamine ammonia-lyase large subunit: Mycch_1059; ethanolamine ammonia-lyase small subunit: Mycch_1060.
* CDP-diacylglycerol <=> Phosphatidylglycerophosphate. CDP-diacylglycerol + sn-Glycerol 3-phosphate <=> CMP + Phosphatidylglycerophosphate (R01801, EC 2.7.8.5). Catalysed by CDP-diacylglycerol---glycerol-3-phosphate 3-phosphatidyltransferase: Mycch_2094.
* CDP-diacylglycerol + Phosphatidylglycerol <=> Cardiolipin. Phosphatidylglycerol + CDP-diacylglycerol <=> Cardiolipin + CMP (R02030, EC 2.7.8.41). Catalysed by cardiolipin synthase (CMP-forming): Mycch_2748.
* D-Glucose 6-phosphate <=> D-Glucose. ATP + D-Glucose <=> ADP + D-Glucose 6-phosphate (R00299, EC 2.7.1.2). Catalysed by glucokinase: Mycch_0896.
* D-Glucose 6-phosphate <=> D-Fructose 6-phosphate (R00771, EC 5.3.1.9). Catalysed by glucose-6-phosphate isomerase: Mycch_4273.
* D-Glucose 6-phosphate <=> 1D-myo-Inositol 3-phosphate (R07324, EC 5.5.1.4). Catalysed by myo-inositol-1-phosphate synthase: Mycch_5287.
* D-Ornithine <=> D-Arginine. D-Arginine + H2O <=> D-Ornithine + Urea (R02458, EC 3.5.3.10). Catalysed by guanidinobutyrase / D-arginase: Mycch_5293.
* Cys-Gly <=> Glycine + L-Cysteine. Cys-Gly + H2O <=> L-Cysteine + Glycine (R00899, EC 3.4.11.1, 3.4.11.2). Catalysed by leucyl aminopeptidase: Mycch_3215; aminopeptidase N: Mycch_3490.
* R-S-Cysteinylglycine <=> S-Substituted L-cysteine. R-S-Cysteinylglycine + H2O <=> S-Substituted L-cysteine + Glycine (R04951, EC 3.4.11.1, 3.4.11.2). Catalysed by leucyl aminopeptidase: Mycch_3215; aminopeptidase N: Mycch_3490.
* Glutathione disulfide <=> Glutathione. Hydrogen peroxide + 2 Glutathione <=> Glutathione disulfide + 2 H2O (R00274, EC 1.11.1.9). Catalysed by glutathione peroxidase: Mycch_4498.
* L-Fuculose 1-phosphate <=> Glycerone phosphate. L-Fuculose 1-phosphate <=> Glycerone phosphate + (S)-Lactaldehyde (R02262, EC 4.1.2.17). Catalysed by L-fuculose-phosphate aldolase: Mycch_5132.
* Nitroalkane <=> Nitrite. Ethylnitronate + Oxygen + Reduced FMN <=> Acetaldehyde + Nitrite + FMN + H2O (R00025, EC 1.13.12.16). Catalysed by nitronate monooxygenase: Mycch_0818, Mycch_3810.
* Peptide <=> L-Proline. Peptide + H2O <=> L-Proline + Peptide (R00135, EC 3.4.11.5). Catalysed by proline iminopeptidase: Mycch_3831.
* 4-Hydroxy-2-oxoglutarate <=> Glyoxylate. 4-Hydroxy-2-oxoglutarate <=> Pyruvate + Glyoxylate (R00470, EC 4.1.3.42). Catalysed by 2-dehydro-3-deoxyphosphogluconate aldolase / (4S)-4-hydroxy-2-oxoglutarate aldolase: Mycch_4284.
* L-Asparagine <=> L-Aspartate. L-Asparagine + H2O <=> L-Aspartate + Ammonia (R00485, EC 3.5.1.1). Catalysed by L-asparaginase: Mycch_2495.
* Formamide <=> Ammonia. Formamide + H2O <=> Formate + Ammonia (R00524, EC 3.5.1.49). Catalysed by formamidase: Mycch_2299.
* L-Asparagine <=> L-Aspartate. ATP + L-Aspartate + L-Glutamine + H2O <=> AMP + Diphosphate + L-Asparagine + L-Glutamate (R00578, EC 6.3.5.4). Catalysed by asparagine synthase (glutamine-hydrolysing): Mycch_2017, Mycch_3204, Mycch_4354.
* ITP <=> IMP. ITP + H2O <=> IMP + Diphosphate (R00720, EC 3.6.1.66). Catalysed by XTP/dITP diphosphohydrolase: Mycch_3731; nucleoside triphosphate diphosphatase: Mycch_4174.
* ITP <=> IDP. ATP + IDP <=> ADP + ITP (R00722, EC 2.7.4.6). Catalysed by nucleoside-diphosphate kinase: Mycch_3437.
* Ethanol <=> Acetaldehyde. Ethanol + NADP+ <=> Acetaldehyde + NADPH + H+ (R00746, EC 1.1.1.2). Catalysed by alcohol dehydrogenase (NADP+): Mycch_1798.
* Ethanol <=> Acetaldehyde. Ethanol + NAD+ <=> Acetaldehyde + NADH + H+ (R00754, EC 1.1.1.1). Catalysed by alcohol dehydrogenase: Mycch_0433; S-(hydroxymethyl)glutathione dehydrogenase / alcohol dehydrogenase: Mycch_4525; acetaldehyde dehydrogenase / alcohol dehydrogenase: Mycch_1189, Mycch_4889; alcohol dehydrogenase, propanol-preferring: Mycch_2807.
* Mannitol <=> D-Fructose. Mannitol + NAD+ <=> D-Fructose + NADH + H+ (R00868, EC 1.1.1.67). Catalysed by mannitol 2-dehydrogenase: Mycch_4925.
* D-Sorbitol <=> D-Fructose. D-Sorbitol + NAD+ <=> D-Fructose + NADH + H+ (R00875, EC 1.1.1.14). Catalysed by L-iditol 2-dehydrogenase: Mycch_1984, Mycch_5127, Mycch_5133.
* Dolichyl phosphate D-mannose <=> GDP-mannose + Dolichyl phosphate. GDP-mannose + Dolichyl phosphate <=> GDP + Dolichyl phosphate D-mannose (R01009, EC 2.4.1.83). Catalysed by dolichol-phosphate mannosyltransferase: Mycch_3043.
* Butanal <=> Butanoyl-CoA. Butanal + CoA + NAD+ <=> Butanoyl-CoA + NADH + H+ (R01172, EC 1.2.1.10). Catalysed by acetaldehyde dehydrogenase / alcohol dehydrogenase: Mycch_1189, Mycch_4889; acetaldehyde dehydrogenase: Mycch_1596, Mycch_4600.
* O-Acetyl-L-homoserine <=> L-Homocysteine. O-Acetyl-L-homoserine + Hydrogen sulfide <=> L-Homocysteine + Acetate (R01287, EC 2.5.1.49). Catalysed by O-acetylhomoserine (thiol)-lyase: Mycch_1159.
* 5-Methylcytosine <=> Thymine. 5-Methylcytosine + H2O <=> Thymine + Ammonia (R01411, EC 3.5.4.1). Catalysed by cytosine/creatinine deaminase: Mycch_3488.
* Cob(I)alamin <=> Cobamide coenzyme. ATP + Cob(I)alamin <=> Triphosphate + Cobamide coenzyme (R01492, EC 2.5.1.17). Catalysed by cob(I)alamin adenosyltransferase: Mycch_3766; cob(I)alamin adenosyltransferase: Mycch_2037.
* Deoxycytidine <=> dCMP. dCMP + H2O <=> Deoxycytidine + Orthophosphate (R01664, EC 3.1.3.5). Catalysed by 5'-nucleotidase: Mycch_1952.
* Pyridoxal <=> Pyridoxine. Pyridoxine + NADP+ <=> Pyridoxal + NADPH + H+ (R01708, EC 1.1.1.65). Catalysed by pyridoxine 4-dehydrogenase: Mycch_2282, Mycch_4818.
* Pyridoxal <=> Pyridoxamine. Pyridoxamine + H2O + Oxygen <=> Pyridoxal + Ammonia + Hydrogen peroxide (R01710, EC 1.4.3.5). Catalysed by pyridoxamine 5'-phosphate oxidase: Mycch_4401.
* Pyridoxal <=> Pyridoxine. Pyridoxine + Oxygen <=> Pyridoxal + Hydrogen peroxide (R01711, EC 1.4.3.5). Catalysed by pyridoxamine 5'-phosphate oxidase: Mycch_4401.
* (R)-S-Lactoylglutathione <=> (R)-Lactate. (R)-S-Lactoylglutathione + H2O <=> Glutathione + (R)-Lactate (R01736, EC 3.1.2.6). Catalysed by hydroxyacylglutathione hydrolase: Mycch_1024, Mycch_1472, Mycch_2318, Mycch_3369, Mycch_3966, Mycch_5659, Mycch_5664.
* O-Acetyl-L-homoserine <=> L-Homoserine. Acetyl-CoA + L-Homoserine <=> CoA + O-Acetyl-L-homoserine (R01776, EC 2.3.1.31). Catalysed by homoserine O-acetyltransferase/O-succinyltransferase: Mycch_1158.
* D-Glucosamine <=> D-Glucosaminide. D-Glucosamine + D-Glucosaminide <=> D-Glucosaminide + H2O (R01966, EC 3.2.1.165). Catalysed by exo-1,4-beta-D-glucosaminidase: Mycch_2879.

This pathway is Metabolic pathways - Mycolicibacterium chubuense.
KEGG pathway mcb01100
